Cardiolipin Biosynthesis CL(a-13:0/14:0/15:0/24:0) (SMP0230547)

Organism: Homo sapiens
Category: Metabolite Pathway / Metabolic

Description:
Cardiolipin (CL) is an important component of the inner mitochondrial membrane where it constitutes about 20% of the total lipid composition. It is essential for the optimal function of numerous enzymes that are involved in mitochondrial energy metabolism (Wikipedia). Cardiolipin biosynthesis occurs mainly in the mitochondria, but there also exists an alternative synthesis route for CDP-diacylglycerol that takes place in the endoplasmic reticulum. This second route may supplement this pathway. All membrane-localized enzymes are coloured dark green in the image. First, dihydroxyacetone phosphate (or glycerone phosphate) from glycolysis is used by the cytosolic enzyme glycerol-3-phosphate dehydrogenase [NAD(+)] to synthesize sn-glycerol 3-phosphate. Second, the mitochondrial outer membrane enzyme glycerol-3-phosphate acyltransferase esterifies an acyl-group to the sn-1 position of sn-glycerol 3-phosphate to form 1-acyl-sn-glycerol 3-phosphate (lysophosphatidic acid or LPA). Third, the enzyme 1-acyl-sn-glycerol-3-phosphate acyltransferase converts LPA into phosphatidic acid (PA or 1,2-diacyl-sn-glycerol 3-phosphate) by esterifying an acyl-group to the sn-2 position of the glycerol backbone. PA is then transferred to the inner mitochondrial membrane to continue cardiolipin synthesis. Fourth, magnesium-dependent phosphatidate cytidylyltransferase catalyzes the conversion of PA into CDP-diacylglycerol. Fifth, CDP-diacylglycerol--glycerol-3-phosphate 3-phosphatidyltransferase synthesizes phosphatidylglycerophosphate (PGP). Sixth, phosphatidylglycerophosphatase and protein-tyrosine phosphatase dephosphorylates PGP to form phosphatidylglycerol (PG). Last, cardiolipin synthase catalyzes the synthesis of cardiolipin by transferring a phosphatidyl group from a second CDP-diacylglycerol to PG. It requires a divalent metal cation cofactor.

Reactions among these elements:
1. Dihydroxyacetone phosphate + NADH => Glycerol 3-phosphate + NAD; enzyme: Glycerol-3-phosphate dehydrogenase [NAD(+)], cytoplasmic (GPD1)
2. Anteisotridecanoyl-CoA + Glycerol 3-phosphate => Coenzyme A + LysoPA(a-13:0/0:0); enzyme: Glycerol-3-phosphate acyltransferase (GPAM)

Proteins:
Glycerol-3-phosphate dehydrogenase [NAD(+)], cytoplasmic (GPD1, P21695); 1-Acyl-sn-glycerol-3-phosphate acyltransferase epsilon (AGPAT5, Q9NUQ2); Phosphatidate cytidylyltransferase 2 (CDS2, O95674); CDP-diacylglycerol--glycerol-3-phosphate 3-phosphatidyltransferase, mitochondrial (PGS1, Q32NB8); Phosphatidylglycerophosphatase and protein-tyrosine phosphatase 1 (PTPMT1, Q8WUK0); Cardiolipin synthase (CRLS1, Q9UJA2); Glycerol-3-phosphate acyltransferase

Genes in the diagram:
GPAM

Metabolites:
Anteisotridecanoyl-CoA; CDP-DG(15:0/24:0); Coenzyme A; Cytidine monophosphate; Cytidine triphosphate; Dihydroxyacetone phosphate; Glycerol 3-phosphate; Hydrogen Ion; LysoPA(a-13:0/0:0); NAD; NADH; PG(16:0/16:0); Phosphate; Pyrophosphate; Tetradecanoyl-CoA ; Water

References:
PMID 16678169, PMID 21173190, PMID 22409430, PMID 18238778, PMID 16460752, PMID 24549054, PMID 7772607, PMID 14702039, PMID 17974005